One subsystem of Model Exported from COBRA Toolbox (emilpaulitz/PCM), a genome-scale metabolic model of Arabidopsis thaliana: 8 reactions and 43 genes.

1. (S)-malate:NAD+ oxidoreductase, EC 1.1.1.37
   Nicotinamide adenine dinucleotide + Malate <=> Nicotinamide adenine dinucleotide - reduced + Oxaloacetate + H+, proton  (chloroplast)
   Genes: MDH or lcl_NC_003074.8_prot_NP_190336.1_6484
   Rhea 21432, 21433; KEGG R00342; MetaNetX MNXR101439

2. dihydrolipoylprotein:NAD+ oxidoreductase, EC 1.8.1.4
   Nicotinamide adenine dinucleotide + (R)-N6-dihydrolipoyl-L-lysyl-(protein) <=> Nicotinamide adenine dinucleotide - reduced + H+, proton + (R)-N6-lipoyl-L-lysyl-[protein]  (chloroplast)
   Genes: (lcl_NC_003070.9_prot_NP_001318983.1_2291 or lcl_NC_003070.9_prot_NP_172650.1_2292 or lcl_NC_003070.9_prot_NP_849646.1_2293) and (lcl_NC_003070.9_prot_NP_001322047.1_6858 or lcl_NC_003070.9_prot_NP_001322048.1_6859 or lcl_NC_003070.9_prot_NP_001322049.1_6857 or lcl_NC_003070.9_prot_NP_175237.1_6860 or lcl_NC_003070.9_prot_NP_849782.1_6861 or lcl_NC_003074.8_prot_NP_566570.3_3216 or lcl_NC_003074.8_prot_NP_851005.1_3215) and (lcl_NC_003070.9_prot_NP_174525.1_5871 or lcl_NC_003071.7_prot_NP_181080.1_5080) and (lcl_NC_003071.7_prot_NP_180178.1_3303 or lcl_NC_003075.7_prot_NP_001119106.1_6079 or lcl_NC_003075.7_prot_NP_195027.1_6078)
   KEGG R03815; MetaNetX MNXR144967

3. 5,10-Methylenetetrahydrofolate:glycine hydroxymethyltransferase, EC 2.1.2.1
   H2O, water + Glycine + 5,10-Methylenetetrahydrofolate <=> Serine + 5,6,7,8-Tetrahydrofolate  (chloroplast)
   Genes: SHM3 or lcl_NC_003075.7_prot_NP_001119098.1_5956 or lcl_NC_003075.7_prot_NP_567895.1_5955
   Rhea 15481, 15482; KEGG R00945; MetaNetX MNXR188117

4. glycerate transporter
   Glycerate [chloroplast] <=> D-glycerate [cytosol] + photorespiration exchange constraint [chloroplast]

5. glycolate transporter
   Glycolate [chloroplast] <=> Glycolate [cytosol] + photorespiration exchange constraint [chloroplast]

6. GCEA kinase, EC 2.7.1.31
   Adenosine 5-triphosphate + Glycerate => Adenosine 5-diphosphate + H+, proton + 3-Phosphoglycerate  (chloroplast)
   Genes: lcl_NC_003070.9_prot_NP_001077855.1_12530 or lcl_NC_003070.9_prot_NP_001185447.1_12527 or lcl_NC_003070.9_prot_NP_001320273.1_12529 or lcl_NC_003070.9_prot_NP_001320274.1_12532 or lcl_NC_003070.9_prot_NP_001320275.1_12531 or lcl_NC_003070.9_prot_NP_001320276.1_12533 or lcl_NC_003070.9_prot_NP_849912.1_12526
   Rhea 23516, 23517; KEGG R01514; MetaNetX MNXR100328

7. RuBisCO, EC 4.1.1.39
   O2, oxygen + Ribulose 1,5-bisphosphate + 3 rubisco carboxylation/oxygenation constraint => 2 H+, proton + 3-Phosphoglycerate + 2-Phosphoglycolate  (chloroplast)
   Genes: (lcl_NC_000932.1_prot_NP_051067.1_30 and (lcl_NC_003070.9_prot_NP_176880.1_10082 or lcl_NC_003070.9_prot_NP_974098.1_10083 or lcl_NC_003076.8_prot_NP_001031981.1_5503 or lcl_NC_003076.8_prot_NP_001119331.1_5505 or lcl_NC_003076.8_prot_NP_001318696.1_5507 or lcl_NC_003076.8_prot_NP_198657.1_5504 or lcl_NC_003076.8_prot_NP_198658.1_5506 or lcl_NC_003076.8_prot_NP_198659.1_5508)) or (lcl_NC_000932.1_prot_NP_051067.1_30 and (lcl_NC_003070.9_prot_NP_176880.1_10082 or lcl_NC_003070.9_prot_NP_974098.1_10083 or lcl_NC_003076.8_prot_NP_001031981.1_5503 or lcl_NC_003076.8_prot_NP_001119331.1_5505 or lcl_NC_003076.8_prot_NP_001318696.1_5507 or lcl_NC_003076.8_prot_NP_198657.1_5504 or lcl_NC_003076.8_prot_NP_198658.1_5506 or lcl_NC_003076.8_prot_NP_198659.1_5508)) or (lcl_NC_000932.1_prot_NP_051067.1_30 and (lcl_NC_003070.9_prot_NP_176880.1_10082 or lcl_NC_003070.9_prot_NP_974098.1_10083 or lcl_NC_003076.8_prot_NP_001031981.1_5503 or lcl_NC_003076.8_prot_NP_001119331.1_5505 or lcl_NC_003076.8_prot_NP_001318696.1_5507 or lcl_NC_003076.8_prot_NP_198657.1_5504 or lcl_NC_003076.8_prot_NP_198658.1_5506 or lcl_NC_003076.8_prot_NP_198659.1_5508)) or (lcl_NC_000932.1_prot_NP_051067.1_30 and (lcl_NC_003070.9_prot_NP_176880.1_10082 or lcl_NC_003070.9_prot_NP_974098.1_10083 or lcl_NC_003076.8_prot_NP_001031981.1_5503 or lcl_NC_003076.8_prot_NP_001119331.1_5505 or lcl_NC_003076.8_prot_NP_001318696.1_5507 or lcl_NC_003076.8_prot_NP_198657.1_5504 or lcl_NC_003076.8_prot_NP_198658.1_5506 or lcl_NC_003076.8_prot_NP_198659.1_5508))
   Rhea 36631, 36632; KEGG R03140; MetaNetX MNXR191183

8. 2-phosphoglycolate phosphohydrolase, EC 3.1.3.18
   H2O, water + 2-Phosphoglycolate => Orthophosphate + Glycolate  (chloroplast)
   Genes: lcl_NC_003076.8_prot_NP_001119316.1_5198 or lcl_NC_003076.8_prot_NP_001119317.1_5201 or lcl_NC_003076.8_prot_NP_001119318.1_5217 or lcl_NC_003076.8_prot_NP_001190427.1_5200 or lcl_NC_003076.8_prot_NP_001190428.1_5218 or lcl_NC_003076.8_prot_NP_198485.2_5199 or lcl_NC_003076.8_prot_NP_198495.1_5216
   Rhea 14369, 14370; KEGG R01334; MetaNetX MNXR102543

Genes: MDH, lcl_NC_003074.8_prot_NP_190336.1_6484, SHM3, lcl_NC_003075.7_prot_NP_001119098.1_5956, lcl_NC_003075.7_prot_NP_567895.1_5955, lcl_NC_003076.8_prot_NP_001119316.1_5198, lcl_NC_003076.8_prot_NP_001119317.1_5201, lcl_NC_003076.8_prot_NP_001119318.1_5217, lcl_NC_003076.8_prot_NP_001190427.1_5200, lcl_NC_003076.8_prot_NP_001190428.1_5218, lcl_NC_003076.8_prot_NP_198485.2_5199, lcl_NC_003076.8_prot_NP_198495.1_5216, lcl_NC_003070.9_prot_NP_001318983.1_2291, lcl_NC_003070.9_prot_NP_172650.1_2292, lcl_NC_003070.9_prot_NP_849646.1_2293, lcl_NC_003070.9_prot_NP_001322047.1_6858, lcl_NC_003070.9_prot_NP_001322048.1_6859, lcl_NC_003070.9_prot_NP_001322049.1_6857, lcl_NC_003070.9_prot_NP_175237.1_6860, lcl_NC_003070.9_prot_NP_849782.1_6861, lcl_NC_003074.8_prot_NP_566570.3_3216, lcl_NC_003074.8_prot_NP_851005.1_3215, lcl_NC_003070.9_prot_NP_174525.1_5871, lcl_NC_003071.7_prot_NP_181080.1_5080, lcl_NC_003071.7_prot_NP_180178.1_3303, lcl_NC_003075.7_prot_NP_001119106.1_6079, lcl_NC_003075.7_prot_NP_195027.1_6078, lcl_NC_003070.9_prot_NP_001077855.1_12530, lcl_NC_003070.9_prot_NP_001185447.1_12527, lcl_NC_003070.9_prot_NP_001320273.1_12529, lcl_NC_003070.9_prot_NP_001320274.1_12532, lcl_NC_003070.9_prot_NP_001320275.1_12531, lcl_NC_003070.9_prot_NP_001320276.1_12533, lcl_NC_003070.9_prot_NP_849912.1_12526, lcl_NC_000932.1_prot_NP_051067.1_30, lcl_NC_003070.9_prot_NP_176880.1_10082, lcl_NC_003070.9_prot_NP_974098.1_10083, lcl_NC_003076.8_prot_NP_001031981.1_5503, lcl_NC_003076.8_prot_NP_001119331.1_5505, lcl_NC_003076.8_prot_NP_001318696.1_5507, lcl_NC_003076.8_prot_NP_198657.1_5504, lcl_NC_003076.8_prot_NP_198658.1_5506, lcl_NC_003076.8_prot_NP_198659.1_5508

Subsystem: photorespiration